Cardiolipin Biosynthesis CL(8:0/11:0/13:0/i-14:0) (SMP0304419)

Organism: Mus musculus
Category: Metabolite Pathway / Metabolic

Summary:
Cardiolipin (CL) is an important component of the inner mitochondrial membrane where it constitutes about 20% of the total lipid composition. It is essential for the optimal function of numerous enzymes that are involved in mitochondrial energy metabolism (Wikipedia). Cardiolipin biosynthesis occurs mainly in the mitochondria, but there also exists an alternative synthesis route for CDP-diacylglycerol that takes place in the endoplasmic reticulum. This second route may supplement this pathway. All membrane-localized enzymes are coloured dark green in the image. First, dihydroxyacetone phosphate (or glycerone phosphate) from glycolysis is used by the cytosolic enzyme glycerol-3-phosphate dehydrogenase [NAD(+)] to synthesize sn-glycerol 3-phosphate. Second, the mitochondrial outer membrane enzyme glycerol-3-phosphate acyltransferase esterifies an acyl-group to the sn-1 position of sn-glycerol 3-phosphate to form 1-acyl-sn-glycerol 3-phosphate (lysophosphatidic acid or LPA). Third, the enzyme 1-acyl-sn-glycerol-3-phosphate acyltransferase converts LPA into phosphatidic acid (PA or 1,2-diacyl-sn-glycerol 3-phosphate) by esterifying an acyl-group to the sn-2 position of the glycerol backbone. PA is then transferred to the inner mitochondrial membrane to continue cardiolipin synthesis. Fourth, magnesium-dependent phosphatidate cytidylyltransferase catalyzes the conversion of PA into CDP-diacylglycerol. Fifth, CDP-diacylglycerol--glycerol-3-phosphate 3-phosphatidyltransferase synthesizes phosphatidylglycerophosphate (PGP). Sixth, phosphatidylglycerophosphatase and protein-tyrosine phosphatase dephosphorylates PGP to form phosphatidylglycerol (PG). Last, cardiolipin synthase catalyzes the synthesis of cardiolipin by transferring a phosphatidyl group from a second CDP-diacylglycerol to PG. It requires a divalent metal cation cofactor.

Reactions among these elements:
1. Dihydroxyacetone phosphate + NADH => Glycerol 3-phosphate + NAD; enzyme: Glycerol-3-phosphate dehydrogenase [NAD(+)], cytoplasmic (Gpd1)
2. Octanoyl-CoA + Glycerol 3-phosphate => Coenzyme A + LysoPA(8:0/0:0); enzyme: Glycerol-3-phosphate acyltransferase (Gpam)

Proteins:
Glycerol-3-phosphate dehydrogenase [NAD(+)], cytoplasmic (Gpd1, P13707); Glycerol-3-phosphate dehydrogenase [NAD(+)], cytoplasmic (Gpd1, Q5DTS5); 1-Acyl-sn-glycerol-3-phosphate acyltransferase epsilon (Agpat5, Q9D1E8); 1-acyl-sn-glycerol-3-phosphate acyltransferase epsilon (Agpat5, Q8CGN6); Phosphatidate cytidylyltransferase 2 (Cds2, Q99L43); Phosphatidate cytidylyltransferase 2 (Cds2, Q6NSU1); CDP-diacylglycerol--glycerol-3-phosphate 3-phosphatidyltransferase, mitochondrial (Pgs1, Q8BHF7); CDP-diacylglycerol--glycerol-3-phosphate 3-phosphatidyltransferase, mitochondrial (Pgs1, Q8R4R7); Phosphatidylglycerophosphatase and protein-tyrosine phosphatase 1 (Ptpmt1, Q66GT5); Phosphatidylglycerophosphatase and protein-tyrosine phosphatase 1 (Ptpmt1, Q9D622); Glycerol-3-phosphate acyltransferase; Cardiolipin synthase

Genes in the diagram:
Gpam, Crls1

Metabolites:
Coenzyme A; Cytidine monophosphate; Cytidine triphosphate; Dihydroxyacetone phosphate; Glycerol 3-phosphate; Hydrogen Ion; LysoPA(8:0/0:0); NAD; NADH; Octanoyl-CoA; PG(16:0/16:0); Phosphate; Pyrophosphate; Undecanoyl-CoA; Water

References:
PMID 3027100, PMID 3755721, PMID 3015943, PMID 1721057, PMID 16682971, PMID 16141072